Reactions with no subsystem in Methanobrevibacter smithii ATCC 35061
Subsystem of Methanobrevibacter smithii ATCC 35061 (vivarium-collective/Rebekahs_Rotation_Project), a genome-scale metabolic model of Methanobrevibacter smithii ATCC 35061. It holds 3 reactions and 1 gene.

reaction | equation | compartment | EC | gene rule | PMID
ATP synthase (four protons for one ATP) | ADP [cytoplasm] + 4 proton [extracellular] + hydrogenphosphate [cytoplasm] → ATP [cytoplasm] + Water [cytoplasm] + 3 proton [cytoplasm] | several | 3.6.3.14 | - | -
NADH dehydrogenase (ubiquinone-8 & 3.5 protons) | 4.5 proton [cytoplasm] + Nicotinamide adenine dinucleotide - reduced [cytoplasm] + Ubiquinone-8 [cytoplasm] → 3.5 proton [extracellular] + Nicotinamide adenine dinucleotide [cytoplasm] + Ubiquinol-8 [cytoplasm] | several | 1.6.5.3 | peg.1060 | -
biomass537 | 0.0057915 acyl carrier protein + 0.092476 Peptidoglycan polymer (n subunits) + 0.0057915 Adenosylcobalamin + 0.50006 L-alanine + 0.0057915 S-Adenosyl-L-methionine + 0.28827 L-argininium(1+) + 0.23468 L-asparagine + 0.23468 L-aspartate(1-) + 40.1701 ATP + 0.0057915 calcium(2+) + 0.0057915 Chloride + 0.0057915 Coenzyme A + 0.0057915 Co2+ + 0.12988 CTP + 0.0057915 Cu2+ + 0.08898 L-cysteine + 0.023503 dATP + DNA replication + 0.023503 dTTP + 0.0057915 Flavin adenine dinucleotide oxidized + 0.0057915 Fe2+ + 0.0057915 Fe3+ + 0.25601 L-glutamine + 0.25601 L-glutamate(1-) + 0.5958 Glycine + 0.2091 GTP + 34.7965 Water + 0.092623 L-histidine + 0.28255 L-isoleucine + 0.0057915 potassium + 0.43866 L-leucine + 0.33355 L-lysinium(1+) + 0.14934 L-methionine + 0.0057915 magnesium + 0.0057915 Mn2+ + 0.0057915 Nicotinamide adenine dinucleotide + 0.0057915 Nicotinamide adenine dinucleotide phosphate + 0.18056 L-phenylalanine + 0.21543 L-proline + Protein biosynthesis + 0.0057915 Pyridoxal 5-phosphate + 0.0057915 Ubiquinone-8 + 0.0057915 Riboflavin + RNA transcription + 0.2097 L-serine + 0.0057915 sulfate + 0.0057915 Spermidine + 0.0057915 Thiamine diphosphate + 0.24665 L-threonine + 0.055157 L-tryptophan + 0.13425 L-tyrosine + 0.092476 Undecaprenyl diphosphate + 0.14027 UTP + 0.4116 L-valine + 0.0057915 Zinc → 0.092476 Peptidoglycan polymer (n-1 subunits) + 40 ADP + 0.0057915 apoprotein + Produced biomass + 0.0057915 Cobinamide + 0.0057915 5,6-Dimethylbenzimidazole + 40 proton + 39.9942 hydrogenphosphate + 0.60238 Diphosphate | cytoplasm | - | - | -